One subsystem of S90_minglc_871_04-11-2021 (andreas-wagner-uzh/community-assembly-2022), a genome-scale metabolic model of an organism or community that the file does not name: 9 reactions.
The model file names no subsystems; reactions are grouped by the subsystem or pathway that their identifiers have in BiGG, VMH, KEGG or MetaCyc, so a group may be only a fragment of its pathway.

1. L-2-Amino-3-hydroxypropionic acid racemase
   L-Serine <=> ser-D  (cytosol)

2. D-serine ammonia-lyase
   ser-D <=> NH3 + Pyruvate  (cytosol)

3. L-Serine:pyruvate aminotransferase
   Pyruvate + L-Serine <=> L-Alanine + hpyr  (cytosol)

4. L-Cystathionine Lysteine-lyase (deaminating)
   H2O + (2R)-2-azaniumyl-4-{[(2R)-2-azaniumyl-2-carboxylatoethyl]sulfanyl}butanoate => NH3 + L-Cysteine + 2-Oxobutyrate  (cytosol)

5. S-Adenosyl-L-methionine:guanidinoacetate N-methyltransferase
   S-Adenosyl-L-methionine + Glycocyamine => S-Adenosyl-homocysteine + Creatine  (cytosol)

6. L-Serine hydro-lyase (adding indoleglycerol-phosphate)
   L-Serine + 3ig3p => H2O + L-Tryptophan + Glyceraldehyde3-phosphate  (cytosol)

7. Succinyl-CoA:glycine C-succinyl-transferase(decarboxylating)
   Glycine + Succinyl-CoA => CoA + CO2 + 5aop  (cytosol)

8. rxn12191
   NADP + chol => NADPH + H+ + betald  (cytosol)

9. Trimethylaminoacetate:L-homosysteine S-methyltransferase
   Homocysteine + glyb => L-Methionine + Dimethylglycine  (cytosol)

Subsystem: Glycine, serine and threonine metabolism